Limonene and pinene degradation in Halomonas elongata
Subsystem of Halomonas_elongata_DL7_SEED_model (elenagasl/regolith-fertilization-models), a genome-scale metabolic model of Halomonas elongata. It holds 3 reactions and 2 genes.
The model file names no subsystems; reactions are grouped by the subsystem or pathway that their identifiers have in BiGG, VMH, KEGG or MetaCyc, so a group may be only a fragment of its pathway.

- H2O + NAD + trans-2-Methyl-5-isopropylhexa-2,5-dienal <=> NADH + 2 H+ + trans-2-Methyl-5-isopropylhexa-2,5-dienoic acid in the cytosol_0. trans-2-Methyl-5-isopropylhexa-2,5-dienal dehydrogenase (EC 1.2.1.-), encoded by fig|2746.29.peg.1356.
- H2O + NAD + cis-2-Methyl-5-isopropylhexa-2,5-dienal <=> NADH + 2 H+ + cis-2-Methyl-5-isopropylhexa-2,5-dienoic acid in the cytosol_0. cis-2-Methyl-5-isopropylhexa-2,5-dienal dehydrogenase (EC 1.2.1.-), encoded by fig|2746.29.peg.1356.
- H2O + 3-Isopropylbut-3-enoyl-CoA <=> CoA + 2 H+ + 3-Isopropylbut-3-enoic acid in the cytosol_0. 3-Isopropylbut-3-enoyl-CoA thioesterase (EC 3.1.2.-), encoded by fig|2746.29.peg.2743.

Genes: fig|2746.29.peg.1356, fig|2746.29.peg.2743